phosphatidate biosynthesis (yeast) in an organism or community that the file does not name
Subsystem of C_beijerinckii_791 (DriesClose/Validation-PaRMMoSaHN), a genome-scale metabolic model of an organism or community that the file does not name. It holds 3 reactions and 2 genes.

- H+ + NADH + Glycerone-phosphate => NAD + Glycerol-3-phosphate in the cytosol. sn-Glycerol-3-phosphate:NAD+ 2-oxidoreductase (EC 1.1.1.94), encoded by HFBJIN_06405.
- NADP + 1-Palmitoylglycerol 3-phosphate <=> NADPH + Palmitoylglycerone phosphate in the cytosol. 1-Palmitoylglycerol-3-phosphate:NADP+ oxidoreductase (EC 1.1.1.101), encoded by HFBJIN_17920.
- NADP + 1-Alkyl-sn-glycero-3-phosphate <=> H+ + NADPH + O-Alkylglycerone phosphate in the cytosol. rxn06663 (EC 1.1.1.101), encoded by HFBJIN_17920.